# De Novo Triacylglycerol Biosynthesis TG(19:0/a-21:0/a-21:0) (SMP0033462, PW034364)

Organism: Homo sapiens
Category: Metabolic

## Reactions and transport
1. NADH + Dihydroxyacetone phosphate + Hydrogen Ion => NAD + Glycerol 3-phosphate; catalyst: Glycerol-3-phosphate dehydrogenase [NAD(+)], cytoplasmic (GPD1)
2. Nonadecanoyl-CoA + Glycerol 3-phosphate => Coenzyme A + LPA(19:0/0:0); catalyst: Glycerol-3-phosphate acyltransferase 1, mitochondrial (GPAM)
3. Anteisoheneicosanoyl-CoA + LPA(19:0/0:0) => Coenzyme A + PA(19:0/a-21:0); catalyst: 1-acyl-sn-glycerol-3-phosphate acyltransferase alpha (AGPAT1)
4. Water + PA(19:0/a-21:0) => DG(19:0/a-21:0/0:0) + Phosphate; catalyst: Phosphatidate phosphatase LPIN1 (LPIN1)
5. DG(19:0/a-21:0/0:0) + Anteisoheneicosanoyl-CoA => Coenzyme A + TG(19:0/a-21:0/a-21:0); catalyst: Diacylglycerol O-acyltransferase 1 (DGAT1)

## Linked pathways
Glycolysis via Dihydroxyacetone phosphate

## Proteins
Glycerol-3-phosphate acyltransferase 1, mitochondrial (GPAM, Q9HCL2); Glycerol-3-phosphate dehydrogenase [NAD(+)], cytoplasmic (GPD1, P21695); 1-acyl-sn-glycerol-3-phosphate acyltransferase alpha (AGPAT1, Q99943); Diacylglycerol O-acyltransferase 1 (DGAT1, O75907); Phosphatidate phosphatase LPIN1 (LPIN1, Q14693)

## Metabolites
Anteisoheneicosanoyl-CoA; Coenzyme A; DG(19:0/a-21:0/0:0); Dihydroxyacetone phosphate; Glycerol 3-phosphate; Hydrogen Ion; LPA(19:0/0:0); NAD; NADH; Nonadecanoyl-CoA; PA(19:0/a-21:0); Phosphate; TG(19:0/a-21:0/a-21:0); Water

## Summary
A triglyceride (TG, triacylglycerol, TAG, or triacylglyceride) is an ester derived from glycerol and three fatty acids. Triglycerides are the main constituents of body fat in humans and other animals, as well as vegetable fat. They are also present in the blood to enable the bidirectional transference of adipose fat and blood glucose from the liver, and are a major component of human skin oils. (Wikipedia) De novo biosynthesis of triglycerides is also known as the phosphatidic acid pathway, and it is mainly associated with the liver and adipose tissue. All membrane-localized enzymes are coloured dark green in the image. First, dihydroxyacetone phosphate (or glycerone phosphate) from glycolysis is used by the cytosolic enzyme glycerol-3-phosphate dehydrogenase [NAD(+)] to synthesize sn-glycerol 3-phosphate. Second, the mitochondrial outer membrane enzyme glycerol-3-phosphate acyltransferase esterifies an acyl-group to the sn-1 position of sn-glycerol 3-phosphate to form 1-acyl-sn-glycerol 3-phosphate (lysophosphatidic acid or LPA). The next three steps are localized to the endoplasmic reticulum membrane. The enzyme 1-acyl-sn-glycerol-3-phosphate acyltransferase converts LPA into phosphatidic acid (1,2-diacyl-sn-glycerol 3-phosphate) by esterifying an acyl-group to the sn-2 position of the glycerol backbone. Next, magnesium-dependent phosphatidate phosphatase catalyzes the conversion of phosphatidic acid into diacylglycerol. Last, the enzyme diacylglycerol O-acyltransferase synthesizes triacylglycerol from diacylglycerol and a fatty acyl-CoA.

## References
PMID 18238778, PMID 21873652, PMID 16214399, PMID 8944226, PMID 24549054, PMID 7772607, PMID 14702039, PMID 17974005